One subsystem of KpSC_pan-metabolic_model_v1 (kelwyres/KpSC-pan-metabolic-model), a genome-scale metabolic model of Klebsiella pneumoniae subsp. pneumoniae MGH 78578: 19 reactions and 19 genes.
The model file names no subsystems; reactions are grouped by the subsystem or pathway that their identifiers have in BiGG, VMH, KEGG or MetaCyc, so a group may be only a fragment of its pathway.

1. 2;3-diketo-5-methylthiopentyl-1-phosphate enolase, EC 3.1.3.77, 5.3.2.5
   2,3-diketo-5-methylthio-1-phosphopentane -> 2-Hydroxy-3-keto-5-methylthiopentenyl-1-phosphate  (cytosol)

2. 2-hydroxy-3-keto-5-methylthiopentenyl-1-phosphate phosphatase, EC 3.1.3.77, 3.1.3.87
   H2O + 2-Hydroxy-3-keto-5-methylthiopentenyl-1-phosphate -> 1,2-Dihydroxy-5-(methylthio)pent-1-en-3-one + Phosphate  (cytosol)

3. Acireductone dioxygenase, EC 1.13.11.54
   1,2-Dihydroxy-5-(methylthio)pent-1-en-3-one + O2 -> 4-Methylthio-2-oxobutanoate + Formate + H+  (cytosol)

4. Methionine transaminase, EC 2.6.1.5, 2.6.1.57
   4-Methylthio-2-oxobutanoate + L-Glutamate -> 2-Oxoglutarate + H+ + L-Methionine  (cytosol)
   Genes: KPN_01365 or tyrB

5. Methionine adenosyltransferase, EC 2.5.1.6
   ATP C10H12N5O13P3 + H2O + L-Methionine -> S-Adenosyl-L-methionine + Phosphate + Diphosphate  (cytosol)
   Genes: metK

6. Homocysteine S-methyltransferase, EC 2.1.1, 2.1.1.10
   S-Adenosyl-L-methionine + L-Homocysteine -> S-Adenosyl-L-homocysteine + H+ + L-Methionine  (cytosol)
   Genes: mmuM

7. Adenosylhomocysteinase, EC 3.3.1.1
   S-Adenosyl-L-homocysteine + H2O <-> Adenosine + L-Homocysteine  (cytosol)
   Genes: KPN_02462

8. Cystathionine beta synthase, EC 4.2.1.22
   L-Homocysteine + L-Serine -> L-Cystathionine + H2O  (cytosol)
   Genes: KPN_03409

9. Cystathionine g lyase, EC 4.4.1.1
   L-Cystathionine + H2O -> 2-Oxobutanoate + L-Cysteine + Ammonium  (cytosol)
   Genes: metB

10. O-succinylhomoserine lyase (L-cysteine), EC 2.5.1.48
   L-Cysteine + O-Succinyl-L-homoserine -> L-Cystathionine + H+ + Succinate  (cytosol)
   Genes: metB

11. Cystathionine b-lyase, EC 4.4.1.8
   L-Cystathionine + H2O -> L-Homocysteine + Ammonium + Pyruvate  (cytosol)
   Genes: malY or metC

12. Homocysteine Methyltransferase, EC 2.1.1.10
   L-Homocysteine + S-Methyl-L-methionine -> H+ + 2 L-Methionine  (cytosol)
   Genes: mmuM

13. Methionine synthase, EC 2.1.1.13
   5-Methyltetrahydrofolate + L-Homocysteine -> H+ + L-Methionine + 5,6,7,8-Tetrahydrofolate  (cytosol)
   Genes: metE or metH

14. S-adenosylhomocysteine nucleosidase, EC 3.2.2.9
   S-Adenosyl-L-homocysteine + H2O -> Adenine + S-Ribosyl-L-homocysteine  (cytosol)
   Genes: dgt

15. S-ribosylhomocysteine cleavage enzyme, EC 4.4.1.21
   S-Ribosyl-L-homocysteine -> 4,5-dihydroxy-2,3-pentanedione + L-Homocysteine  (cytosol)
   Genes: ygaG

16. Acireductone dioxygenase, EC 1.13.11.53
   1,2-Dihydroxy-5-(methylthio)pent-1-en-3-one + O2 -> Carbon monoxide + Formate + H+ + 3-methylthiopropionate  (cytosol)
   Genes: KPN_00643

17. Homoserine O-succinyltransferase, EC 2.3.1.46
   L-Homoserine + Succinyl-CoA -> CoA + O-Succinyl-L-homoserine  (cytosol)
   Genes: metA

18. L-methionine-S-oxide reductase, EC 1.8.4.13, 1.8.4.14
   L-Methionine Sulfoxide + Reduced thioredoxin -> H2O + L-Methionine + Oxidized thioredoxin  (cytosol)
   Genes: (msrA and trxA) or (msrA and trxC)

19. L-methionine-R-sulfoxide reductase, EC 1.8.4.14
   L-methionine-R-sulfoxide + Reduced thioredoxin -> H2O + L-Methionine + Oxidized thioredoxin  (cytosol)
   Genes: (yeaA and trxC) or (yeaA and trxA)

Subsystem: Methionine Metabolism